One subsystem of 1284663.3 (emmamglass/PATHGENN), a genome-scale metabolic model of Lactiplantibacillus plantarum ZJ316: 3 reactions and 13 genes.
The model file names no subsystems; reactions are grouped by the subsystem or pathway that their identifiers have in BiGG, VMH, KEGG or MetaCyc, so a group may be only a fragment of its pathway.
Gene identifiers with a prefix, such as wei:EQG49_11970, appear to be sequence matches in KEGG and can belong to other species.

- Chloral hydrate + NADH + H+ ⇌ Trichloroethanol + H2O + NAD in the cytosol. Trichloroethanol:NAD+ oxidoreductase (EC 1.1.1.1), encoded by wei:EQG49_11970 or lpj:JDM1_0090 or lros:LROSL1_0248 or lpj:JDM1_1399 or lpl:lp_1665 or lps:LPST_C0068 or lpj:JDM1_2308 or reh:H16_B1699 or btm:MC28_2655 or lpt:zj316_0295 or btro:FJR70_10400.
- 1,2-Dihydronaphthalene-1,2-diol + NADP → 1,2-Naphthalenediol + NADPH + H+ in the cytosol. 1,2-Dihydronaphthalene-1,2-diol dehydrogenase (EC 1.3.1.20), encoded by ppy:PPE_00921.
- NNK (carcinogen) + NADPH + H+ ⇌ 4-(Methylnitrosamino)-1-(3-pyridyl)-1-butanol + NADP in the cytosol. carbonyl reductase (EC 1.1.1.146, 1.1.1.184, 1.3.1.20), encoded by scu:SCE1572_17400.

Genes: wei:EQG49_11970, lpj:JDM1_0090, lros:LROSL1_0248, lpj:JDM1_1399, lpl:lp_1665, lps:LPST_C0068, lpj:JDM1_2308, reh:H16_B1699, btm:MC28_2655, lpt:zj316_0295, btro:FJR70_10400, ppy:PPE_00921, scu:SCE1572_17400

Subsystem: Metabolism of xenobiotics by cytochrome P450